gapfilled_cpd15793_c0 (C-CoMP-STC/GEM-mit1002): Porphyrin and chlorophyll metabolism
Organism: an organism or community that the file does not name
19 reactions and 18 genes.
The model file names no subsystems; reactions are grouped by the subsystem or pathway that their identifiers have in BiGG, VMH, KEGG or MetaCyc, so a group may be only a fragment of its pathway.

reaction | equation | compartment | EC | gene rule | PMID
rxn03384_c0: Uroporphyrinogen I carboxy-lyase | 4 H+ + UroporphyrinogenI => 4 CO2 + CoproporphyrinogenI | cytosol | 4.1.1.37 | 3675 | -
rxn03535_c0: ATP:cob(I)yrinic acid-a,c-diamide Cobeta-adenosyltransferase | ATP + H+ + Cob(I)yrinate diamide => Triphosphate + Adenosyl cobyrinate diamide | cytosol | 2.5.1.17 | 1579 | -
rxn00029_c0: 5-aminolevulinate hydro-lyase (adding 5-aminolevulinate and cyclizing; porphobilinogen-forming) | 2 5-Aminolevulinate => 2 H2O + H+ + Porphobilinogen | cytosol | 4.2.1.24 | 496 | -
rxn00060_c0: porphobilinogen:(4-[2-carboxyethyl]-3-[carboxymethyl]pyrrol-2-yl)methyltransferase (hydrolysing) | H2O + 4 Porphobilinogen => 4 NH3 + Hydroxymethylbilane | cytosol | 2.5.1.61, 4.3.1.8 | 96 | -
rxn02264_c0: Hydroxymethylbilane hydro-lyase(cyclizing) | Hydroxymethylbilane <=> H2O + UroporphyrinogenIII | cytosol | 4.2.1.75 | 95 | -
rxn02288_c0: Uroporphyrinogen-III carboxy-lyase | 4 H+ + UroporphyrinogenIII => 4 CO2 + CoproporphyrinogenIII | cytosol | 4.1.1.37 | 3675 | -
rxn04704_c0: coproporphyrinogen-III:S-adenosyl-L-methionine oxidoreductase(decarboxylating) | 2 S-Adenosyl-L-methionine + CoproporphyrinogenIII => 2 CO2 + 2 L-Methionine + ProtoporphyrinogenIX + 2 5'-Deoxyadenosine | cytosol | 1.3.98.3, 1.3.99.22 | 2239 | -
rxn02303_c0: Coproporphyrinogen:oxygen oxidoreductase(decarboxylating) | O2 + 2 H+ + CoproporphyrinogenIII => 2 H2O + 2 CO2 + ProtoporphyrinogenIX | cytosol | 1.3.3.3 | 25 | -
rxn02774_c0: S-Adenosyl-L-methionine:uroporphyrin-III C-methyltransferase | NAD + Precorrin 2 <=> NADH + 2 H+ + Sirohydrochlorin | cytosol | 1.3.1.76 | 645 or 682 | -
rxn02056_c0: S-Adenosyl-L-methionine:uroporphyrin-III C-methyltransferase | 2 H+ + Siroheme <=> Sirohydrochlorin + Fe2+ | cytosol | 4.99.1.4 | 645 or 682 | -
rxn00056_c0: Fe(II):oxygen oxidoreductase | O2 + 4 H+ + 4 Fe2+ => 2 H2O + 4 fe3 | cytosol | 1.16.3.1 | 2046 or 2048 or 2047 | -
rxn00224_c0: protoheme ferro-lyase (protoporphyrin-forming) | Protoporphyrin + Fe2+ <=> Heme + 2 H+ | cytosol | 4.99.1.1 | 3662 | -
rxn05120_c0: protoheme IX farnesyltransferase | H2O + Heme + Farnesyldiphosphate => PPi + H+ + hemeO | cytosol | 2.5.1.- | 3906 or 3804 | -
rxn01629_c0: (S)-4-Amino-5-oxopentanoate 4,5-aminomutase | 5-Aminolevulinate <=> L-Glutamate1-semialdehyde | cytosol | 5.4.3.8 | 405 | -
rxn06591_c0: L-glutamate-semialdehyde: NADP+ oxidoreductase(L-glutamyl-tRNA(Glu)-forming) | NADPH + H+ + L-Glutamyl-tRNA-Glu <=> NADP + L-Glutamate1-semialdehyde + tRNA-Glu | cytosol | 1.2.1.70 | 1451 | -
rxn06937_c0: L-Glutamate:tRNA(Glu) ligase (AMP-forming) | ATP + L-Glutamate + tRNA-Glu => PPi + AMP + H+ + L-Glutamyl-tRNA-Glu | cytosol | 6.1.1.17, 6.1.1.24 | 1354 | -
rxn05029_c0: ATP:cobinamide Cobeta-adenosyltransferase | ATP + H+ + Cobinamide => Triphosphate + Adenosyl cobinamide | cytosol | 2.5.1.17 | 1579 | -
rxn01084_c0: ATP:cob(I)alamin Co-beta-adenosyltransferase | ATP + Cbl => Calomide + Triphosphate | cytosol | 2.5.1.17 | 1579 | -
rxn15940_c0: 7(1)-hydroxychlorophyll-a:NADP+ oxidoreductase | 7(1)-Hydroxychlorophyll a + NADP => Chlorophyll b + NADPH + H+ | cytosol | 1.1.1.294 | - | -

Genes: 3675, 96, 95, 1579, 1354, 3906, 3804, 496, 645, 682, 405, 2239, 25, 2046, 2048, 2047, 1451, 3662